A KEGG organism pathway
Organism: Verrucomicrobia bacterium IMCC26134 (Prokaryotes > Bacteria > Verrucomicrobiota > unclassified Verrucomicrobia)
Projected from a reference pathway through KEGG orthologs, so not all of it need apply to this organism.

## Reaction sequence 1
(1) Acetyl-CoA + Oxaloacetate <=> Citrate. Citrate + CoA <=> Acetyl-CoA + H2O + Oxaloacetate (R00351, EC 2.3.3.1). Catalysed by citrate synthase: gltA (IMCC26134_12960).
(2) Citrate <=> Isocitrate. Citrate <=> cis-Aconitate + H2O (R01325, EC 4.2.1.3). Catalysed by aconitate hydratase: acnA (IMCC26134_04915). Then: Isocitrate <=> cis-Aconitate + H2O (R01900, EC 4.2.1.3). Catalysed by aconitate hydratase: acnA. Alternatively: Citrate <=> Isocitrate (R01324, EC 4.2.1.3). Catalysed by aconitate hydratase: acnA.
(3) Isocitrate => 2-Oxoglutarate. Isocitrate + NADP+ <=> Oxalosuccinate + NADPH + H+ (R01899, EC 1.1.1.42). Catalysed by isocitrate dehydrogenase: IMCC26134_10960. Then: Oxalosuccinate <=> 2-Oxoglutarate + CO2 (R00268, EC 1.1.1.42). Catalysed by isocitrate dehydrogenase: IMCC26134_10960. Alternatively: Isocitrate + NADP+ <=> 2-Oxoglutarate + CO2 + NADPH + H+ (R00267, EC 1.1.1.42). Catalysed by isocitrate dehydrogenase: IMCC26134_10960.
(4) 2-Oxoglutarate + Enzyme N6-(lipoyl)lysine => [Dihydrolipoyllysine-residue succinyltransferase] S-succinyldihydrolipoyllysine. 2-Oxoglutarate + Thiamin diphosphate <=> 3-Carboxy-1-hydroxypropyl-ThPP + CO2 (R00621, EC 1.2.4.2). Catalysed by 2-oxoglutarate dehydrogenase E1 component: sucA (IMCC26134_03370). Then: 3-Carboxy-1-hydroxypropyl-ThPP + Enzyme N6-(lipoyl)lysine <=> [Dihydrolipoyllysine-residue succinyltransferase] S-succinyldihydrolipoyllysine + Thiamin diphosphate (R03316, EC 1.2.4.2). Catalysed by 2-oxoglutarate dehydrogenase E1 component: sucA. Alternatively: 2-Oxoglutarate + Enzyme N6-(lipoyl)lysine <=> [Dihydrolipoyllysine-residue succinyltransferase] S-succinyldihydrolipoyllysine + CO2 (R01700, EC 1.2.4.2). Catalysed by 2-oxoglutarate dehydrogenase E1 component: sucA.
(5) [Dihydrolipoyllysine-residue succinyltransferase] S-succinyldihydrolipoyllysine <=> Succinyl-CoA + Enzyme N6-(dihydrolipoyl)lysine. Succinyl-CoA + Enzyme N6-(dihydrolipoyl)lysine <=> CoA + [Dihydrolipoyllysine-residue succinyltransferase] S-succinyldihydrolipoyllysine (R02570, EC 2.3.1.61). Catalysed by 2-oxoglutarate dehydrogenase E2 component (dihydrolipoamide succinyltransferase): IMCC26134_03365.
(6) Enzyme N6-(dihydrolipoyl)lysine <=> Enzyme N6-(lipoyl)lysine. Enzyme N6-(dihydrolipoyl)lysine + NAD+ <=> Enzyme N6-(lipoyl)lysine + NADH + H+ (R07618, EC 1.8.1.4). Catalysed by dihydrolipoyl dehydrogenase: IMCC26134_03360, IMCC26134_07630.
Alternative to steps 4-5: 2-Oxoglutarate <=> Succinyl-CoA. 2 Reduced ferredoxin + Succinyl-CoA + CO2 + 2 H+ <=> 2 Oxidized ferredoxin + 2-Oxoglutarate + CoA (R01197, EC 1.2.7.11, 1.2.7.3). Catalysed by 2-oxoglutarate/2-oxoacid ferredoxin oxidoreductase subunit alpha: IMCC26134_04345; 2-oxoglutarate/2-oxoacid ferredoxin oxidoreductase subunit beta: IMCC26134_04350.
(7) Succinyl-CoA <=> Succinate. ATP + Succinate + CoA <=> ADP + Orthophosphate + Succinyl-CoA (R00405, EC 6.2.1.5). Catalysed by succinyl-CoA synthetase alpha subunit: IMCC26134_08670; succinyl-CoA synthetase beta subunit: sucC (IMCC26134_08665).
(8) Succinate <=> Fumarate. Quinone + Succinate <=> Hydroquinone + Fumarate (R02164, EC 1.3.5.1). Catalysed by succinate dehydrogenase flavoprotein subunit: sdhA (IMCC26134_11240); succinate dehydrogenase iron-sulfur subunit: IMCC26134_11235; succinate dehydrogenase cytochrome b subunit: IMCC26134_11245.
(9) Fumarate <=> (S)-Malate. (S)-Malate <=> Fumarate + H2O (R01082, EC 4.2.1.2). Catalysed by fumarate hydratase, class I: IMCC26134_01005.
(10) (S)-Malate => Oxaloacetate. (S)-Malate + NAD+ <=> Oxaloacetate + NADH + H+ (R00342, EC 1.1.1.37). Catalysed by malate dehydrogenase: IMCC26134_13635. Alternatively: (S)-Malate + Quinone <=> Oxaloacetate + Hydroquinone (R00361, EC 1.1.5.4). Catalysed by malate dehydrogenase (quinone): IMCC26134_08585.

## Reaction sequence 2
(1) Pyruvate + Thiamin diphosphate => 2-(alpha-Hydroxyethyl)thiamine diphosphate. Pyruvate + Thiamin diphosphate <=> 2-(alpha-Hydroxyethyl)thiamine diphosphate + CO2 (R00014, EC 1.2.4.1). Catalysed by pyruvate dehydrogenase E1 component subunit alpha: IMCC26134_02800; pyruvate dehydrogenase E1 component subunit beta: IMCC26134_02795.
(2) 2-(alpha-Hydroxyethyl)thiamine diphosphate + Enzyme N6-(lipoyl)lysine <=> [Dihydrolipoyllysine-residue acetyltransferase] S-acetyldihydrolipoyllysine + Thiamin diphosphate (R03270, EC 1.2.4.1). Catalysed by pyruvate dehydrogenase E1 component subunit alpha: IMCC26134_02800; pyruvate dehydrogenase E1 component subunit beta: IMCC26134_02795.
(3) [Dihydrolipoyllysine-residue acetyltransferase] S-acetyldihydrolipoyllysine <=> Acetyl-CoA + Enzyme N6-(dihydrolipoyl)lysine. Acetyl-CoA + Enzyme N6-(dihydrolipoyl)lysine <=> CoA + [Dihydrolipoyllysine-residue acetyltransferase] S-acetyldihydrolipoyllysine (R02569, EC 2.3.1.12). Catalysed by pyruvate dehydrogenase E2 component (dihydrolipoyllysine-residue acetyltransferase): IMCC26134_02790.
Alternative to steps 1-3: Pyruvate => Acetyl-CoA. Pyruvate + CoA + NAD+ <=> Acetyl-CoA + CO2 + NADH + H+ (R00209, EC 1.2.1.104). Catalysed by pyruvate dehydrogenase E1 component subunit alpha: IMCC26134_02800; pyruvate dehydrogenase E1 component subunit beta: IMCC26134_02795; dihydrolipoyl dehydrogenase: IMCC26134_03360, IMCC26134_07630; pyruvate dehydrogenase E2 component (dihydrolipoyllysine-residue acetyltransferase): IMCC26134_02790. Alternatively: 2 Reduced ferredoxin + Acetyl-CoA + CO2 + 2 H+ <=> 2 Oxidized ferredoxin + Pyruvate + CoA (R01196, EC 1.2.7.1, 1.2.7.11). Catalysed by 2-oxoglutarate/2-oxoacid ferredoxin oxidoreductase subunit alpha: IMCC26134_04345; 2-oxoglutarate/2-oxoacid ferredoxin oxidoreductase subunit beta: IMCC26134_04350; pyruvate-ferredoxin/flavodoxin oxidoreductase: IMCC26134_01740. Alternatively: Pyruvate + CoA + Oxidized flavodoxin <=> Acetyl-CoA + CO2 + Reduced flavodoxin (R10866, EC 1.2.8.1). Catalysed by pyruvate-ferredoxin/flavodoxin oxidoreductase: IMCC26134_01740.
(4) Enzyme N6-(dihydrolipoyl)lysine <=> Enzyme N6-(lipoyl)lysine. Reaction R07618 (IMCC26134_03360, IMCC26134_07630), as in step 6 of reaction sequence 1.

## Further reactions
Oxaloacetate => Phosphoenolpyruvate. GTP + Oxaloacetate <=> GDP + Phosphoenolpyruvate + CO2 (R00431, EC 4.1.1.32). Catalysed by phosphoenolpyruvate carboxykinase (GTP): IMCC26134_12730.
Oxaloacetate => Phosphoenolpyruvate. ITP + Oxaloacetate <=> IDP + Phosphoenolpyruvate + CO2 (R00726, EC 4.1.1.32). Catalysed by phosphoenolpyruvate carboxykinase (GTP): IMCC26134_12730.
Pyruvate => Oxaloacetate. ATP + Pyruvate + HCO3- <=> ADP + Orthophosphate + Oxaloacetate (R00344, EC 6.4.1.1). Catalysed by pyruvate carboxylase: IMCC26134_00050; pyruvate carboxylase subunit B: IMCC26134_02895.

Name of this pathway: Citrate cycle (TCA cycle) - Verrucomicrobia bacterium IMCC26134
KEGG pathway vba00020
Class: Metabolism > Carbohydrate metabolism

The citrate cycle (TCA cycle, Krebs cycle) is an important aerobic pathway for the final steps of the oxidation of carbohydrates and fatty acids. The cycle starts with acetyl-CoA, the activated form of acetate, derived from glycolysis and pyruvate oxidation for carbohydrates and from beta oxidation of fatty acids. The two-carbon acetyl group in acetyl-CoA is transferred to the four-carbon compound of oxaloacetate to form the six-carbon compound of citrate. In a series of reactions two carbons in citrate are oxidized to CO2 and the reaction pathway supplies NADH for use in the oxidative phosphorylation and other metabolic processes. The pathway also supplies important precursor metabolites including 2-oxoglutarate. At the end of the cycle the remaining four-carbon part is transformed back to oxaloacetate. According to the genome sequence data, many organisms seem to lack genes for the full cycle, but contain genes for specific segments.

## Modules complete in this genome
Citrate cycle, first carbon oxidation, oxaloacetate => 2-oxoglutarate (M00010)
Citrate cycle, second carbon oxidation, 2-oxoglutarate => oxaloacetate (M00011)
Citrate cycle (TCA cycle, Krebs cycle) (M00009)
Pyruvate oxidation, pyruvate => acetyl-CoA (M00307)
